One subsystem of 2702.472 (emmamglass/bacterialvaginosis_interactions), a genome-scale metabolic model of Gardnerella vaginalis: 3 reactions and 3 genes.
The model file names no subsystems; reactions are grouped by the subsystem or pathway that their identifiers have in BiGG, VMH, KEGG or MetaCyc, so a group may be only a fragment of its pathway.
Identifiers like gva:HMPREF0424_1100 are KEGG genes, often of other species, which seem to stand in for this genome's matching genes.

1. UDP-N-acetylmuramate:L-alanine ligase (ADP-forming), EC 6.3.2.8
   UDP-MurNAc + ATP + L-Alanine → UDP-N-acetylmuramoyl-L-alanine + ADP + Phosphate + H+  (cytosol)
   Genes: gva:HMPREF0424_1100

2. UDP-N-acetylmuramoyl-L-alanine:D-glutamate ligase(ADP-forming), EC 6.3.2.9
   UDP-N-acetylmuramoyl-L-alanine + ATP + D-Glutamate → UDP-N-acetylmuramoyl-L-alanyl-D-glutamate + ADP + Phosphate + H+  (cytosol)
   Genes: gva:HMPREF0424_1103

3. Glutamate Racemase, EC 5.1.1.3
   L-Glutamate ⇌ D-Glutamate  (cytosol)
   Genes: gva:HMPREF0424_0440

Genes: gva:HMPREF0424_1100, gva:HMPREF0424_0440, gva:HMPREF0424_1103

Subsystem: D-Glutamine and D-glutamate metabolism